Path2Models BMID000000140880: Reactions with no subsystem (part 2 of 5)
Organism: Pelobacter propionicus (strain DSM 2379)
698 reactions and 496 genes.

reaction | equation | compartment | EC | gene rule | PMID
MNXR64201_i | H2O + 2-methylbut-2-enoyl-CoA <-> 2-methyl-3-hydroxybutyryl-CoA | intracellular | 4.2.1.17 | MetaCyc_GHL0_94_MONOMER | -
MNXR61443_i | H(+) + NADH(2-) + 2-methylacetoacetyl-CoA(4-) <-> 2-methyl-3-hydroxybutyryl-CoA + NAD(+) | intracellular | 1.1.1.178 | MetaCyc_GHL0_1776_MONOMER | -
Dihydrolipoamide:NAD+ oxidoreductase | H(+) + NADH(2-) + lipoamide <-> (R)-dihydrolipoamide + NAD(+) | intracellular | 1.8.1.4 | MetaCyc_GHL0_1041_MONOMER | -
MNXR20704_i | H2O + octanal + NAD(+) <-> 2 H(+) + NADH(2-) + octanoate | intracellular | 1.2.1.3 | MetaCyc_GHL0_1958_MONOMER or MetaCyc_GHL0_2178_MONOMER or MetaCyc_GHL0_2390_MONOMER | -
MNXR62107_i | H2O + NAD(+) + a primary alcohol <-> H(+) + NADH(2-) + alkyl hydroperoxide | intracellular | 1.8.1.- | MetaCyc_GHL0_487_MONOMER or MetaCyc_GHL0_868_MONOMER | -
MNXR21502_i | H(+) + NADH(2-) + 3-dehydrocholate <-> cholate + NAD(+) | intracellular | 1.1.1.- | - | -
3alpha,7alpha,12alpha-trihydroxy-5beta-cholanate:NADP+ 12-oxidoreductase | H(+) + 3alpha,7alpha-dihydroxy-12-oxo-5beta-cholanate + NADPH <-> cholate + NADP(+) | intracellular | 1.1.1.176 | - | -
3alpha,7alpha,12alpha-Trihydroxy-5beta-cholanate:NAD+ 7-oxidoreductase | H(+) + NADH(2-) + 3alpha,12alpha-dihydroxy-7-oxo-5beta-cholanate <-> cholate + NAD(+) | intracellular | 1.1.1.159 | MetaCyc_GHL0_1776_MONOMER | -
MNXR11285_i | H(+) + NADH(2-) + 17alpha-hydroxypregn-5-ene-3,20-dione <-> 17alpha-hydroxypregnenolone + NAD(+) | intracellular | 1.1.1.145 | MetaCyc_GHL0_3174_MONOMER | -
MNXR22364_i | 2 H(+) + NADH(2-) + 3-oxo-24-ethyl-cholest-4-en-26-oate <-> 3-oxo-24-ethyl-26-al-cholest-4-ene + H2O + NAD(+) | intracellular | 1.2.1.- | - | -
MNXR19173_i | H(+) + NADH(2-) + a 3-oxo-δ5-steroid <-> a 3β-hydroxy-δ5-steroid + NAD(+) | intracellular | 1.1.1.145 | MetaCyc_GHL0_3174_MONOMER | -
MNXR24684_i | H(+) + NADH(2-) + pregn-5-ene-3,20-dione <-> pregnenolone + NAD(+) | intracellular | 1.1.1.145 | MetaCyc_GHL0_3174_MONOMER | -
MNXR22367_i | H(+) + NADH(2-) + 3-oxo-24-ethyl-cholest-5-ene <-> sitosterol + NAD(+) | intracellular | 1.1.1.145 | MetaCyc_GHL0_3174_MONOMER | -
MNXR63912_i | H(+) + NADH(2-) + L-glutamine residue <-> an ubiquinol + NAD(+) | intracellular | 1.6.5.3, 1.6.5.9 | MetaCyc_GHL0_595_MONOMER or MetaCyc_GHL0_643_MONOMER or MetaCyc_GHL0_1659_MONOMER or MetaCyc_GHL0_3240_MONOMER or MetaCyc_GHL0_3586_MONOMER | -
MNXR63948_i | (S)-dihydroorotate + L-glutamine residue <-> an ubiquinol + orotate | intracellular | 1.3.5.2, 1.3.99.11 | - | -
MNXR64189_i | succinate(2-) + L-glutamine residue <-> an ubiquinol + fumarate(2-) | intracellular | 1.3.5.1 | MetaCyc_GHL0_2522_MONOMER | -
MNXR62271_i | ethanol + L-glutamine residue <-> an ubiquinol + acetaldehyde | intracellular | 1.1.5.5 | MetaCyc_GHL0_1054_MONOMER or MetaCyc_GHL0_1121_MONOMER or MetaCyc_GHL0_2250_MONOMER or MetaCyc_GHL0_2785_MONOMER | -
MNXR61449_i | 2 a reduced c-type cytochrome + L-glutamine residue <-> an ubiquinol + 2 ferricytochrome c | intracellular | 1.10.2.2 | - | -
MNXR62587_i | 5 H(+) + 2 H2O + 2 L-glutamine residue <-> 5 H(+) + 2 an ubiquinol + dioxygen | intracellular | 1.10.3.10, 1.10.3.11 | MetaCyc_GHL0_1178_MONOMER or MetaCyc_GHL0_1179_MONOMER | -
MNXR63906_i | 4 H(+) + 2 H2O + 2 L-glutamine residue <-> 4 H(+) + 2 an ubiquinol + dioxygen | intracellular | 1.10.3.- | MetaCyc_GHL0_1178_MONOMER or MetaCyc_GHL0_1179_MONOMER | -
MNXR62045_i | 5 H(+) + NADH(2-) + L-glutamine residue <-> 4 H(+) + an ubiquinol + NAD(+) | intracellular | 1.6.5.3 | MetaCyc_GHL0_343_MONOMER or MetaCyc_GHL0_595_MONOMER or MetaCyc_GHL0_598_MONOMER or MetaCyc_GHL0_633_MONOMER or MetaCyc_GHL0_643_MONOMER or MetaCyc_GHL0_1514_MONOMER or MetaCyc_GHL0_1649_MONOMER or MetaCyc_GHL0_1659_MONOMER or MetaCyc_GHL0_2832_MONOMER or MetaCyc_GHL0_2835_MONOMER or MetaCyc_GHL0_2840_MONOMER or MetaCyc_GHL0_2843_MONOMER or MetaCyc_GHL0_3240_MONOMER or MetaCyc_GHL0_3250_MONOMER or MetaCyc_GHL0_3576_MONOMER or MetaCyc_GHL0_3583_MONOMER or MetaCyc_GHL0_3586_MONOMER or MetaCyc_GHL0_599_MONOMER or MetaCyc_GHL0_636_MONOMER or MetaCyc_GHL0_1652_MONOMER or MetaCyc_GHL0_3247_MONOMER or MetaCyc_GHL0_3582_MONOMER | -
4-(phosphonooxy)threonine:NAD oxidoreductase | NADH(2-) + 3-ammonio-2-oxopropyl phosphate(1-) + CO(2) <-> 4-(phosphonooxy)-L-threonine + NAD(+) | intracellular | 1.1.1.262 | MetaCyc_GHL0_3286_MONOMER | -
MNXR22309_i | H(+) + NADH(2-) + cholest-5-en-3-one <-> cholesterol + NAD(+) | intracellular | 1.1.1.145 | MetaCyc_GHL0_3174_MONOMER | -
MNXR63156_i | H(+) + NADH(2-) + isobutyryl-CoA <-> CoA + isobutyraldehyde + NAD(+) | intracellular | 1.2.1.10 | MetaCyc_GHL0_766_MONOMER | -
MNXR22890_i | H(+) + NADH(2-) + isobutyraldehyde <-> isobutanol + NAD(+) | intracellular | 1.1.1.1 | MetaCyc_GHL0_1054_MONOMER or MetaCyc_GHL0_1121_MONOMER or MetaCyc_GHL0_2250_MONOMER or MetaCyc_GHL0_2785_MONOMER | -
NADH:acceptor oxidoreductase | H(+) + NADH(2-) + an oxidized electron acceptor <-> AH2 + NAD(+) | intracellular | 1.6.99.3, 1.6.99.5 | MetaCyc_GHL0_634_MONOMER or MetaCyc_GHL0_1650_MONOMER or MetaCyc_GHL0_3249_MONOMER or MetaCyc_GHL0_597_MONOMER or MetaCyc_GHL0_637_MONOMER or MetaCyc_GHL0_1653_MONOMER or MetaCyc_GHL0_3246_MONOMER or MetaCyc_GHL0_3584_MONOMER or MetaCyc_GHL0_70_MONOMER or MetaCyc_GHL0_338_MONOMER or MetaCyc_GHL0_341_MONOMER or MetaCyc_GHL0_591_MONOMER or MetaCyc_GHL0_592_MONOMER or MetaCyc_GHL0_593_MONOMER or MetaCyc_GHL0_638_MONOMER or MetaCyc_GHL0_644_MONOMER or MetaCyc_GHL0_645_MONOMER or MetaCyc_GHL0_646_MONOMER or MetaCyc_GHL0_1515_MONOMER or MetaCyc_GHL0_1654_MONOMER or MetaCyc_GHL0_1660_MONOMER or MetaCyc_GHL0_1661_MONOMER or MetaCyc_GHL0_1662_MONOMER or MetaCyc_GHL0_2836_MONOMER or MetaCyc_GHL0_2844_MONOMER or MetaCyc_GHL0_3237_MONOMER or MetaCyc_GHL0_3238_MONOMER or MetaCyc_GHL0_3239_MONOMER or MetaCyc_GHL0_3245_MONOMER or MetaCyc_GHL0_3275_MONOMER or MetaCyc_GHL0_3278_MONOMER or MetaCyc_GHL0_3574_MONOMER or MetaCyc_GHL0_3588_MONOMER or MetaCyc_GHL0_3589_MONOMER or MetaCyc_GHL0_3590_MONOMER | -
ammonia:acceptor oxidoreductase | AH2 + hydroxylamine <-> NH4(+) + H2O + an oxidized electron acceptor | intracellular | 1.7.99.1 | MetaCyc_GHL0_3760_MONOMER or MetaCyc_GHL0_1217_MONOMER or MetaCyc_GHL0_3635_MONOMER | -
formate:acceptor oxidoreductase | H(+) + formate + an oxidized electron acceptor <-> CO(2) + AH2 | intracellular | 1.1.99.33 | MetaCyc_GHL0_3578_MONOMER | -
NADPH:acceptor oxidoreductase | H(+) + NADPH + an oxidized electron acceptor <-> AH2 + NADP(+) | intracellular | 1.6.99.1, 1.6.99.6 | MetaCyc_GHL0_2093_MONOMER | -
MNXR57578_i | 2 H(+) + 2-iminoacetate + 5'-deoxyadenosine + L-methionine zwitterion + 4-methylphenol + an oxidized electron acceptor <-> S-adenosyl-L-methionine + AH2 + L-tyrosine zwitterion | intracellular | 4.1.99.19 | MetaCyc_GHL0_1518_MONOMER | -
MNXR62255_i | 2 H(+) + ascorbate + an oxidized electron acceptor <-> AH2 + Ascorbate radical | intracellular | - | - | -
MNXR62055_i | H2O + 3-demethylubiquinol-8 + an oxidized electron acceptor <-> 5-methoxy-2-methyl-3-octaprenylhydroquinone + AH2 + dioxygen | intracellular | 1.14.-.- | - | -
MNXR36762_i | H(+) + 5-methoxy-2-methyl-3-octaprenylhydroquinone + S-adenosyl-L-homocysteine <-> S-adenosyl-L-methionine + 6-methoxy-2-octaprenylhydroquinone | intracellular | 2.1.1.201 | MetaCyc_GHL0_2682_MONOMER | -
MNXR36761_i | H2O + NADP(+) + 6-methoxy-2-octaprenylhydroquinone <-> H(+) + 2-methoxy-6-(all-trans-octaprenyl)phenol + dioxygen + NADPH | intracellular | 1.14.13.- | - | -
MNXR19333_i | nitroethane + dioxygen <-> nitrite + acetaldehyde + MNXM9214_i | intracellular | 1.13.12.16 | MetaCyc_GHL0_38_MONOMER or MetaCyc_GHL0_3156_MONOMER | -
MNXR9226_i | H2O + cobalt-precorrin-5A <-> H(+) + cobalt-precorrin-5B + acetaldehyde | intracellular | 3.7.1.12 | MetaCyc_GHL0_3287_MONOMER | -
MNXR9218_i | 2 H(+) + S-adenosyl-L-homocysteine + cobalt-precorrin-6A <-> S-adenosyl-L-methionine + cobalt-precorrin-5B | intracellular | 2.1.1.195 | MetaCyc_GHL0_1318_MONOMER | -
MNXR17541_i | H(+) + S-adenosyl-L-homocysteine + cobalt-precorrin-7 <-> S-adenosyl-L-methionine + cobalt-precorrin-6B | intracellular | 2.1.1.- | MetaCyc_GHL0_3561_MONOMER | -
MNXR1262_i | H(+) + cobalt-precorrin-6A + NADPH <-> cobalt-precorrin-6B + NADP(+) | intracellular | - | - | -
aldehyde:NADP+ oxidoreductase | H2O + aldehyde + NADP(+) <-> 2 H(+) + NADPH + fatty acid anion | intracellular | 1.2.1.4, 1.2.1.5 | MetaCyc_GHL0_1958_MONOMER or MetaCyc_GHL0_2178_MONOMER or MetaCyc_GHL0_2390_MONOMER | -
MNXR63417_i | H2O + acyl-[acyl-carrier protein] <-> fatty acid anion + holo-[acyl-carrier protein] | intracellular | 3.1.2.14 | MetaCyc_GHL0_3293_MONOMER | -
aldehyde:ferredoxin oxidoreductase | 3 H(+) + 2 reduced ferredoxin + fatty acid anion <-> 2 oxidized ferredoxin + H2O + aldehyde | intracellular | 1.2.7.5 | MetaCyc_GHL0_469_MONOMER or MetaCyc_GHL0_584_MONOMER or MetaCyc_GHL0_898_MONOMER | -
RCH2NH2:oxygen oxidoreductase(deaminating)(flavin-containing) | H2O + dioxygen + an alkylamine <-> H(+) + NH4(+) + hydrogen peroxide + aldehyde | intracellular | 1.4.3.10, 1.4.3.12, 1.4.3.21, 1.4.3.22, 1.4.3.4, 1.4.3.5, 1.4.3.8 | MetaCyc_GHL0_2135_MONOMER | -
MNXR37387_i | a primary alcohol + 2 an oxidized cytochrome c550 <-> aldehyde + 2 a reduced cytochrome c550 | intracellular | 1.1.2.8 | MetaCyc_GHL0_1054_MONOMER or MetaCyc_GHL0_1121_MONOMER or MetaCyc_GHL0_2250_MONOMER or MetaCyc_GHL0_2785_MONOMER | -
alcohol:azurin oxidoreductase | a primary alcohol + an oxidized azurin <-> aldehyde + a reduced azurin | intracellular | 1.1.9.1 | MetaCyc_GHL0_1054_MONOMER or MetaCyc_GHL0_1121_MONOMER or MetaCyc_GHL0_2250_MONOMER or MetaCyc_GHL0_2785_MONOMER | -
MNXR37386_i | 2 an oxidized cytochrome cL + a primary alcohol <-> 2 a reduced cytochrome cL + aldehyde | intracellular | 1.1.2.7 | MetaCyc_GHL0_1054_MONOMER or MetaCyc_GHL0_1121_MONOMER or MetaCyc_GHL0_2250_MONOMER or MetaCyc_GHL0_2785_MONOMER | -
primary_alcohol:NADP+ oxidoreductase | H(+) + aldehyde + NADPH <-> NADP(+) + a primary alcohol | intracellular | 1.1.1.2, 1.1.1.71 | MetaCyc_GHL0_1054_MONOMER or MetaCyc_GHL0_1121_MONOMER or MetaCyc_GHL0_2250_MONOMER or MetaCyc_GHL0_2785_MONOMER | -
phosphate-monoester phosphohydrolase | a primary alcohol + phosphate <-> phosphate monoester (0) + H2O | intracellular | 3.1.3.1, 3.1.3.2 | MetaCyc_GHL0_1401_MONOMER or MetaCyc_GHL0_2786_MONOMER | -
RXN-14014 | (4S)-4-hydroxy-2,3,4,5-tetrahydro-(2S)-dipicolinate + NADPH + H(+) <-> (S)-2,3,4,5-tetrahydrodipicolinate(2-) + NADP(+) + H2O | intracellular | - | MetaCyc_GHL0_3117_MONOMER or MetaCyc_GHL0_3319_MONOMER | -
MNXR32099_i | H(+) + NADPH + precorrin-6A <-> NADP(+) + precorrin-6B | intracellular | 1.3.1.54 | - | -
MNXR24132_i | H(+) + a trans-Δ3-cis-Δ5-dodecenoyl-[acp] + NADPH <-> a cis-Δ5-dodecenoyl-[acp] + NADP(+) | intracellular | 1.3.1.10 | - | -
MNXR37315_i | a 3-oxo-cis-Δ7-tetradecenoyl-[acp] + CO(2) + holo-[acyl-carrier protein] <-> a cis-Δ5-dodecenoyl-[acp] + a malonyl-[acp] | intracellular | 2.3.1.41 | MetaCyc_GHL0_917_MONOMER or MetaCyc_GHL0_927_MONOMER or MetaCyc_GHL0_936_MONOMER or MetaCyc_GHL0_937_MONOMER or MetaCyc_GHL0_1778_MONOMER or MetaCyc_GHL0_3157_MONOMER or MetaCyc_GHL0_16_MONOMER or MetaCyc_GHL0_1542_MONOMER or MetaCyc_GHL0_3159_MONOMER | -
MNXR37884_i | CO(2) + a 3-oxo-myristoyl-[acp] + holo-[acyl-carrier protein] <-> a dodecanoyl-[acp] + a malonyl-[acp] | intracellular | 2.3.1.41 | MetaCyc_GHL0_16_MONOMER or MetaCyc_GHL0_477_MONOMER or MetaCyc_GHL0_1542_MONOMER or MetaCyc_GHL0_3159_MONOMER | -
MNXR37881_i | CO(2) + a 3-oxo-octanoyl-[acp] + holo-[acyl-carrier protein] <-> a malonyl-[acp] + a hexanoyl-[acp] | intracellular | 2.3.1.41 | MetaCyc_GHL0_16_MONOMER or MetaCyc_GHL0_1542_MONOMER or MetaCyc_GHL0_3159_MONOMER | -
MNXR24531_i | CoA + CO(2) + a 3-oxo-behenoyl-[acp] <-> icosanoyl-CoA(4-) + a malonyl-[acp] | intracellular | 2.3.1.41 | MetaCyc_GHL0_917_MONOMER or MetaCyc_GHL0_927_MONOMER or MetaCyc_GHL0_936_MONOMER or MetaCyc_GHL0_937_MONOMER or MetaCyc_GHL0_1778_MONOMER or MetaCyc_GHL0_3157_MONOMER or MetaCyc_GHL0_16_MONOMER or MetaCyc_GHL0_1542_MONOMER or MetaCyc_GHL0_3159_MONOMER | -
MNXR37882_i | CO(2) + a 3-oxo-decanoyl-[acp] + holo-[acyl-carrier protein] <-> an octanoyl-[acp] + a malonyl-[acp] | intracellular | 2.3.1.41 | MetaCyc_GHL0_16_MONOMER or MetaCyc_GHL0_1542_MONOMER or MetaCyc_GHL0_3159_MONOMER | -
MNXR63794_i | H(+) + an octanoyl-[acp] + malonyl-CoA <-> CoA + CO(2) + a 3-oxo-decanoyl-[acp] | intracellular | 2.3.1.41 | MetaCyc_GHL0_917_MONOMER or MetaCyc_GHL0_927_MONOMER or MetaCyc_GHL0_936_MONOMER or MetaCyc_GHL0_937_MONOMER or MetaCyc_GHL0_1778_MONOMER or MetaCyc_GHL0_3157_MONOMER or MetaCyc_GHL0_16_MONOMER or MetaCyc_GHL0_477_MONOMER or MetaCyc_GHL0_1542_MONOMER or MetaCyc_GHL0_3159_MONOMER | -
MNXR22038_i | H(+) + a reduced hydrogenase 3 + CO(2) <-> an oxidized hydrogenase 3 + formate | intracellular | - | MetaCyc_GHL0_3578_MONOMER | -
MNXR62576_i | 2 H(+) + a reduced hydrogenase 3 <-> an oxidized hydrogenase 3 + H2 | intracellular | - | - | -
hydrogen:NADP+ oxidoreductase | H(+) + NADPH <-> NADP(+) + H2 | intracellular | 1.12.1.2, 1.12.1.3 | MetaCyc_GHL0_3575_MONOMER | -
hydrogen:ferredoxin oxidoreductase | 2 H(+) + reduced ferredoxin <-> oxidized ferredoxin + H2 | intracellular | 1.12.7.2, 1.12.99.- | MetaCyc_GHL0_1516_MONOMER | -
Ferredoxin:NADP+ oxidoreductase | H(+) + 2 reduced ferredoxin + NADP(+) <-> 2 oxidized ferredoxin + NADPH | intracellular | 1.18.1.2 | MetaCyc_GHL0_2878_MONOMER | -
MNXR57132_i | H(+) + CO(2) + reduced ferredoxin <-> oxidized ferredoxin + H2O + carbon monoxide | intracellular | 1.2.7.4 | - | -
MNXR57577_i | 3 H(+) + 5'-deoxyadenosine + formate + L-methionine zwitterion + 4-amino-2-methyl-5-phosphonatomethylpyrimidine(2-) + carbon monoxide <-> S-adenosyl-L-methionine + 5-amino-1-(5-phosphonato-D-ribosyl)imidazol-3-ium | intracellular | 4.1.99.17 | MetaCyc_GHL0_2637_MONOMER | -
MNXR37816_i | H(+) + S-adenosyl-L-methionine + cobalt-precorrin-3 <-> S-adenosyl-L-homocysteine + cobalt-precorrin-4 | intracellular | 2.1.1.131 | MetaCyc_GHL0_881_MONOMER | -
MNXR37817_i | S-adenosyl-L-homocysteine + cobalt-precorrin-5A <-> S-adenosyl-L-methionine + cobalt-precorrin-4 | intracellular | 2.1.1.133 | MetaCyc_GHL0_3288_MONOMER | -
MNXR37815_i | H(+) + S-adenosyl-L-homocysteine + cobalt-precorrin-3 <-> S-adenosyl-L-methionine + cobalt-precorrin-2 | intracellular | 2.1.1.151 | MetaCyc_GHL0_3560_MONOMER | -
MNXR63613_i | 4 H(+) + cobalt-precorrin-2 <-> precorrin-2(7-) + Co(2+) | intracellular | 4.99.1.3 | - | -
MNXR4115_i | H(+) + precorrin-3A(7-) + S-adenosyl-L-homocysteine <-> S-adenosyl-L-methionine + precorrin-2(7-) | intracellular | 2.1.1.130 | MetaCyc_GHL0_3560_MONOMER | -
MNXR61936_i | 2 H(+) + NADH(2-) + sirohydrochlorin <-> H(+) + precorrin-2(7-) + NAD(+) | intracellular | 1.3.1.76 | MetaCyc_GHL0_3437_MONOMER | -
MNXR21503_i | H(+) + NADH(2-) + 3-dehydrocholate <-> isocholate + NAD(+) | intracellular | - | MetaCyc_GHL0_3174_MONOMER | -
MNXR5767_i | H(+) + NADH(2-) + oxalatosuccinate(3-) <-> D-threo-isocitrate(3-) + NAD(+) | intracellular | 1.1.1.-, 1.1.1.41 | MetaCyc_GHL0_456_MONOMER | -
MNXR5632_i | H(+) + oxalatosuccinate(3-) + NADPH <-> D-threo-isocitrate(3-) + NADP(+) | intracellular | 1.1.1.-, 1.1.1.42 | MetaCyc_GHL0_456_MONOMER | -
MNXR3069_i | D-threo-isocitrate(3-) + NADP(+) <-> CO(2) + 2-oxoglutarate + NADPH | intracellular | 1.1.1.42 | MetaCyc_GHL0_456_MONOMER | -
MNXR3068_i | D-threo-isocitrate(3-) + NAD(+) <-> NADH(2-) + CO(2) + 2-oxoglutarate | intracellular | 1.1.1.286, 1.1.1.41 | MetaCyc_GHL0_456_MONOMER | -
2-oxoglutarate:oxygen oxidoreductase (decarboxylating, ethylene-forming) | 2 H(+) + 2-oxoglutarate + dioxygen <-> 3 CO(2) + H2O + ethene | intracellular | 1.13.12.19 | - | -
MNXR63796_i | H(+) + a dodecanoyl-[acp] + malonyl-CoA <-> CoA + CO(2) + a 3-oxo-myristoyl-[acp] | intracellular | 2.3.1.41 | MetaCyc_GHL0_917_MONOMER or MetaCyc_GHL0_927_MONOMER or MetaCyc_GHL0_936_MONOMER or MetaCyc_GHL0_937_MONOMER or MetaCyc_GHL0_1778_MONOMER or MetaCyc_GHL0_3157_MONOMER or MetaCyc_GHL0_16_MONOMER or MetaCyc_GHL0_477_MONOMER or MetaCyc_GHL0_1542_MONOMER or MetaCyc_GHL0_3159_MONOMER | -
MNXR37883_i | CO(2) + a 3-oxo-dodecanoyl-[acp] + holo-[acyl-carrier protein] <-> a decanoyl-[acp] + a malonyl-[acp] | intracellular | 2.3.1.41 | MetaCyc_GHL0_16_MONOMER or MetaCyc_GHL0_1542_MONOMER or MetaCyc_GHL0_3159_MONOMER | -
MNXR63795_i | H(+) + a decanoyl-[acp] + malonyl-CoA <-> CoA + CO(2) + a 3-oxo-dodecanoyl-[acp] | intracellular | 2.3.1.41 | MetaCyc_GHL0_917_MONOMER or MetaCyc_GHL0_927_MONOMER or MetaCyc_GHL0_936_MONOMER or MetaCyc_GHL0_937_MONOMER or MetaCyc_GHL0_1778_MONOMER or MetaCyc_GHL0_3157_MONOMER or MetaCyc_GHL0_16_MONOMER or MetaCyc_GHL0_477_MONOMER or MetaCyc_GHL0_1542_MONOMER or MetaCyc_GHL0_3159_MONOMER | -
MNXR64018_i | a cis-delta19-C38:1-[acp] + a malonyl-[acp] <-> a cis-delta21-3-oxo-C40:1-[acp] + CO(2) + holo-[acyl-carrier protein] | intracellular | 2.3.1.41 | MetaCyc_GHL0_16_MONOMER or MetaCyc_GHL0_1542_MONOMER or MetaCyc_GHL0_3159_MONOMER | -
MNXR64043_i | H(+) + a cis-delta21-3-oxo-C40:1-[acp] + NADPH <-> a cis-delta21-3-hydroxyC40:1-[acp] + NADP(+) | intracellular | 1.1.1.100 | MetaCyc_GHL0_1776_MONOMER | -
MNXR9994_i | H(+) + 3alpha,12alpha-dihydroxy-7-oxo-5beta-cholanate + NADPH <-> 7-epicholate + NADP(+) | intracellular | 1.1.1.201 | - | -
12beta-hydroxysteroid:NADP+ 12-oxidoreductase | H(+) + 3alpha,7alpha-dihydroxy-12-oxo-5beta-cholanate + NADPH <-> 3alpha,7alpha,12beta-trihydroxy-5beta-cholanate + NADP(+) | intracellular | 1.1.1.238 | - | -
MNXR22342_i | H(+) + NADPH + 3-[(3aS,4S,7aS)-7a-methyl-1,5-dioxo-octahydro-1H-inden-4-yl]propanoyl-CoA <-> 5-hydroxy-3-[(3aS,4S,5R,7aS)-7a-methyl-1,5-dioxo-octahydro-1H-inden-4-yl]propanoyl-CoA + NADP(+) | intracellular | 1.1.1.145 | MetaCyc_GHL0_3174_MONOMER | -
MNXR62680_i | AH2 + (2E)-3-[(3aS,4S,5R,7aS)-5-hydroxy-7a-methyl-1-oxo-octahydro-1H-inden-4-yl]prop-2-enoyl-CoA <-> 5-hydroxy-3-[(3aS,4S,5R,7aS)-7a-methyl-1,5-dioxo-octahydro-1H-inden-4-yl]propanoyl-CoA + an oxidized electron acceptor | intracellular | 1.3.99.- | - | -
MNXR62678_i | 3-oxo-23,24-bisnorchol-4-en-22-oyl-CoA + an oxidized electron acceptor <-> 3-oxo-23,24-bisnorchol-4,17(20)-dien-22-oyl-CoA + AH2 | intracellular | 1.3.99.- | - | -
MNXR22339_i | 3-oxo-23,24-bisnorchol-4,17(20)-dien-22-oyl-CoA + H2O <-> 3-oxo-23,24-bisnorchol-4-en-17-ol-22-oyl-CoA | intracellular | 4.2.1.- | - | -
MNXR62679_i | androstenedione + propanoyl-CoA <-> 3-oxo-23,24-bisnorchol-4-en-17-ol-22-oyl-CoA | intracellular | 2.3.1.- | - | -
MNXR62673_i | 3-oxochol-4-en-24-oyl-CoA + an oxidized electron acceptor <-> 3-oxochol-4,22-dien-24-oyl-CoA + AH2 | intracellular | 1.3.99.- | - | -
MNXR22323_i | 3-oxochol-4,22-dien-24-oyl-CoA + H2O <-> 22-hydroxy-3-oxochol-4-en-24-oyl-CoA | intracellular | 4.2.1.- | - | -
MNXR22324_i | H(+) + NADH(2-) + 3,22-dioxochol-4-en-24-oyl-CoA <-> NAD(+) + 22-hydroxy-3-oxochol-4-en-24-oyl-CoA | intracellular | 1.1.1.35 | - | -
MNXR64215_i | H2O + 2 NAD(+) + UDP-N-acetyl-alpha-D-mannosamine <-> 3 H(+) + 2 NADH(2-) + UDP-N-acetyl-beta-D-mannosaminouronate | intracellular | 1.1.1.- | MetaCyc_GHL0_2481_MONOMER | -
MNXR56888_i | H(+) + UDP + beta-D-ManNAcA-(1->4)-alpha-D-GlcNAc-1-diphospho-ditrans,octacis-undecaprenol <-> N-acetyl-D-glucosaminyldiphospho-ditrans,octacis-undecaprenol + UDP-N-acetyl-beta-D-mannosaminouronate | intracellular | 2.4.1.180 | - | -
UDP-N-acetyl-D-glucosamine:undecaprenyl-phosphate N-acetyl-D-glucosamine phosphotransferase | UDP-N-acetyl-alpha-D-glucosamine(2-) + ditrans,octacis-undecaprenyl phosphate <-> N-acetyl-D-glucosaminyldiphospho-ditrans,octacis-undecaprenol + UMP(2-) | intracellular | 2.7.8.33 | - | -
MNXR62269_i | UDP-N-acetylmuramoyl-L-alanyl-D-glutamyl-6-carboxy-L-lysyl-D-alanyl-D-alanine + trans,octacis-decaprenyl phosphate <-> N-acetylmuramoyl-pentapeptide-diphospho-decaprenol + UMP(2-) | intracellular | 2.7.8.- | MetaCyc_GHL0_3349_MONOMER | -
MNXR62270_i | H(+) + N-acetylglucosamine--N-acetylmuramyl-(pentapeptide) pyrophosphoryl-decaprenol + UDP <-> N-acetylmuramoyl-pentapeptide-diphospho-decaprenol + UDP-N-acetyl-alpha-D-glucosamine(2-) | intracellular | 2.4.1.227 | MetaCyc_GHL0_3346_MONOMER | -
MNXR62354_i | H(+) + N-acetylmuramoyl-L-alanyl-D-glutamyl-L-lysyl-D-alanine-diphosphoundecaprenyl-N-acetylglucosamine + UDP <-> N-acetylmuramoyl-L-alanyl-γ-D-glutamyl-L-lysyl- D-alanyl-diphosphoundecaprenol + UDP-N-acetyl-alpha-D-glucosamine(2-) | intracellular | 2.4.1.227 | MetaCyc_GHL0_3346_MONOMER | -
MNXR37391_i | ditrans,octacis-undecaprenyl phosphate + UDP-N-acetylmuramoyl-L-alanyl-γ-D-glutamyl-L-lysyl-D-alanine <-> N-acetylmuramoyl-L-alanyl-γ-D-glutamyl-L-lysyl- D-alanyl-diphosphoundecaprenol + UMP(2-) | intracellular | 2.7.8.13 | MetaCyc_GHL0_3349_MONOMER | -
MNXR36198_i | UDP-N-acetylmuramoyl-L-alanyl-gamma-D-glutamyl-L-lysyl-D-alanyl-D-alanine(3-) + ditrans,octacis-undecaprenyl phosphate <-> undecaprenyldiphosphonato-N-acetylmuramoyl-L-alanyl-D-gamma-glutamyl-L-lysyl-D-alanyl-D-alanine + UMP(2-) | intracellular | 2.7.8.13 | MetaCyc_GHL0_3349_MONOMER | -
MNXR61617_i | UMP(2-) + α-D-galactosyl-diphosphoundecaprenol <-> ditrans,octacis-undecaprenyl phosphate + UDP-alpha-D-galactose | intracellular | 2.7.8.6 | MetaCyc_GHL0_2926_MONOMER | -
MNXR61444_i | H(+) + NADH(2-) + 3-oxo-fatty acyl-CoA(4-) <-> a (3S)-3-hydroxyacyl-CoA + NAD(+) | intracellular | 1.1.1.211, 1.1.1.35 | MetaCyc_GHL0_94_MONOMER | -
MNXR20333_i | H2O + a trans-2-enoyl-CoA <-> a (3S)-3-hydroxyacyl-CoA | intracellular | 4.2.1.17, 4.2.1.74 | MetaCyc_GHL0_94_MONOMER | -
MNXR20609_i | a (3R)-3-hydroxyacyl-CoA <-> a (3S)-3-hydroxyacyl-CoA | intracellular | 5.1.2.3 | - | -
MNXR61938_i | DNA + NAD(+) + (deoxynucleotides)(m) <-> AMP + beta-nicotinamide D-ribonucleotide + (deoxynucleotides)(m) | intracellular | 6.5.1.2 | MetaCyc_GHL0_3126_MONOMER | -
MNXR62331_i | H(+) + NADH(2-) + bicarbonate + propanoyl-CoA <-> CoA + H2O + NAD(+) + (S)-methylmalonate semialdehyde | intracellular | 1.2.1.27 | MetaCyc_GHL0_2390_MONOMER | -
RXN-14056 | (R)-methylmalonate-semialdehyde <-> (S)-methylmalonate semialdehyde | intracellular | - | - | -
3-methyl-2-oxobutanoate:NAD+ oxidoreductase (CoA-mehtylpropanoylating) | CoA + 3-methyl-2-oxobutanoate + NAD(+) <-> NADH(2-) + CO(2) + isobutyryl-CoA | intracellular | 1.2.1.25 | - | -
RXN3O-1803 | a palmitoyl-[acp] + a malonyl-[acp] <-> a 3-oxo-stearoyl-[acp] + CO(2) + holo-[acyl-carrier protein] | intracellular | - | MetaCyc_GHL0_16_MONOMER or MetaCyc_GHL0_477_MONOMER or MetaCyc_GHL0_1542_MONOMER or MetaCyc_GHL0_3159_MONOMER | -
MNXR63788_i | H(+) + a palmitoyl-[acp] + malonyl-CoA <-> a 3-oxo-stearoyl-[acp] + CoA + CO(2) | intracellular | 2.3.1.41 | MetaCyc_GHL0_917_MONOMER or MetaCyc_GHL0_927_MONOMER or MetaCyc_GHL0_936_MONOMER or MetaCyc_GHL0_937_MONOMER or MetaCyc_GHL0_1778_MONOMER or MetaCyc_GHL0_3157_MONOMER or MetaCyc_GHL0_16_MONOMER or MetaCyc_GHL0_1542_MONOMER or MetaCyc_GHL0_3159_MONOMER | -
MNXR23932_i | H(+) + a 3-oxo-stearoyl-[acp] + NADPH <-> a (R)-3-hydroxystearoyl-[acp] + NADP(+) | intracellular | 1.1.1.100 | MetaCyc_GHL0_477_MONOMER | -
MNXR23933_i | a trans-octadec-2-enoyl-[acp] + H2O <-> a (R)-3-hydroxystearoyl-[acp] | intracellular | 4.2.1.59 | - | -
reduced-riboflavin:NADP+ oxidoreductase | 2 H(+) + riboflavin + NADPH <-> H(+) + reduced riboflavin + NADP(+) | intracellular | 1.5.1.30, 1.5.1.41 | MetaCyc_GHL0_732_MONOMER or MetaCyc_GHL0_737_MONOMER or MetaCyc_GHL0_1116_MONOMER or MetaCyc_GHL0_2249_MONOMER | -
NADPH:quinone oxidoreductase | H(+) + a quinone + NADPH <-> a quinol + NADP(+) | intracellular | 1.6.5.10, 1.6.5.2 | MetaCyc_GHL0_2093_MONOMER | -
MNXR37177_i | a quinone + (S)-malate <-> a quinol + oxaloacetate | intracellular | 1.1.5.4 | MetaCyc_GHL0_2365_MONOMER | -
MNXR6776_i | oxaloacetate + phosphate <-> bicarbonate + phosphoenolpyruvate | intracellular | 4.1.1.31 | MetaCyc_GHL0_3025_MONOMER | -
MNXR22361_i | H(+) + 3-oxo-24-(isopropanoyl)-cholest-4,24-dien-26-oyl-CoA + ADP + phosphate <-> 3-oxo-24-ethyl-cholest-4,24-dien-26-oyl-CoA + ATP + bicarbonate | intracellular | 6.4.1.- | - | -
MNXR20175_i | H(+) + a carboxylated-biotinylated [BCCP dimer] + ADP + phosphate <-> ATP + bicarbonate + a biotinylated [BCCP dimer] | intracellular | 6.3.4.14 | MetaCyc_GHL0_2056_MONOMER | -
R07641 | 2 H(+) + carbamoyl phosphate(2-) + 2 ADP + phosphate <-> NH4(+) + 2 ATP + bicarbonate | intracellular | 6.3.4.16, 6.3.5.5 | MetaCyc_GHL0_2564_MONOMER or MetaCyc_GHL0_2567_MONOMER | -
MNXR61852_i | H(+) + ADP + phosphate + malonyl-CoA <-> acetyl-CoA(4-) + ATP + bicarbonate | intracellular | 6.4.1.2 | MetaCyc_GHL0_2056_MONOMER or MetaCyc_GHL0_2057_MONOMER or MetaCyc_GHL0_2103_MONOMER | -
MNXR61851_i | CoA + acetoacetyl-CoA <-> 2 acetyl-CoA(4-) | intracellular | 2.3.1.9 | - | -
MNXR63875_i | a biotinylated [BCCP dimer] + malonyl-CoA <-> a carboxylated-biotinylated [BCCP dimer] + acetyl-CoA(4-) | intracellular | 6.4.1.2 | MetaCyc_GHL0_2103_MONOMER | -
MNXR63950_i | CoA + 3-oxo-5,6-dehydrosuberyl-CoA <-> acetyl-CoA(4-) + 2,3-dehydroadipyl-CoA | intracellular | 2.3.1.16, 2.3.1.n11 | - | -
MNXR63951_i | H2O + 2,3-dehydroadipyl-CoA <-> 3-hydroxyadipyl-CoA | intracellular | 4.2.1.17 | MetaCyc_GHL0_94_MONOMER | -
MNXR63213_i | CoA + 3-oxoadipyl-CoA(5-) <-> acetyl-CoA(4-) + succinyl-CoA | intracellular | 2.3.1.174 | - | -
MNXR62033_i | (R)-methylmalonyl-CoA <-> succinyl-CoA | intracellular | 5.4.99.2 | MetaCyc_GHL0_527_MONOMER or MetaCyc_GHL0_1300_MONOMER or MetaCyc_GHL0_1301_MONOMER | -
MNXR61879_i | H(+) + CoA + N(2)-(3-carboxylatopropionyl)-L-arginine(1-) <-> L-argininium(1+) + succinyl-CoA | intracellular | 2.3.1.109 | - | -
MNXR64188_i | H(+) + CoA + succinate(2-) + GTP <-> GDP(2-) + phosphate + succinyl-CoA | intracellular | 6.2.1.4 | MetaCyc_GHL0_1747_MONOMER | -
MNXR61480_i | CO(2) + 2 reduced ferredoxin + succinyl-CoA <-> CoA + 2 oxidized ferredoxin + 2-oxoglutarate | intracellular | 1.2.7.3 | MetaCyc_GHL0_2362_MONOMER or MetaCyc_GHL0_2363_MONOMER | -
MNXR9564_i | H(+) + N(omega)-hydroxyarginine + CO(2) + succinate(2-) <-> 2-oxoglutarate + dioxygen + L-argininium(1+) | intracellular | 1.14.11.34 | - | -
MNXR61625_i | CoA + 2-oxoglutarate + NAD(+) <-> NADH(2-) + CO(2) + succinyl-CoA | intracellular | - | MetaCyc_GHL0_1041_MONOMER | -